tetrapyrrole biosynthesis I (from glutamate) in an organism or community that the file does not name
Subsystem of 2775506928_genes (wtscott31/megasphaera-mjr8396c-gem), a genome-scale metabolic model of an organism or community that the file does not name. It holds 6 reactions and 6 genes.

1. 5-aminolevulinate hydro-lyase (adding 5-aminolevulinate and cyclizing; porphobilinogen-forming) (rxn00029_c0), EC 4.2.1.24
   2 5-Aminolevulinate → 2 H2O + H+ + Porphobilinogen  (cytosol)
   Genes: 2776382225

2. porphobilinogen:(4-[2-carboxyethyl]-3-[carboxymethyl]pyrrol-2-yl)methyltransferase (hydrolysing) (rxn00060_c0), EC 2.5.1.61
   H2O + 4 Porphobilinogen → 4 NH3 + Hydroxymethylbilane  (cytosol)
   Genes: 2776382227

3. Hydroxymethylbilane hydro-lyase(cyclizing) (rxn02264_c0), EC 4.2.1.75
   Hydroxymethylbilane ⇌ H2O + UroporphyrinogenIII  (cytosol)
   Genes: 2776382226

4. (S)-4-Amino-5-oxopentanoate 4,5-aminomutase (rxn01629_c0), EC 5.4.3.8
   5-Aminolevulinate ⇌ L-Glutamate1-semialdehyde  (cytosol)
   Genes: 2776382223

5. L-glutamate-semialdehyde: NADP+ oxidoreductase(L-glutamyl-tRNA(Glu)-forming) (rxn06591_c0), EC 1.2.1.70
   H+ + NADPH + L-Glutamyl-tRNA-Glu → NADP + L-Glutamate1-semialdehyde + tRNA-Glu  (cytosol)
   Genes: 2776382224

6. L-Glutamate:tRNA(Glu) ligase (AMP-forming) (rxn06937_c0), EC 6.1.1.17
   ATP + L-Glutamate + tRNA-Glu → PPi + H+ + AMP + L-Glutamyl-tRNA-Glu  (cytosol)
   Genes: 2776382957

Genes: 2776382225, 2776382227, 2776382223, 2776382226, 2776382224, 2776382957